Glutamate metabolism in Streptococcus agalactiae GB00003
Subsystem of AGORA2 Streptococcus agalactiae GB00003, a genome-scale metabolic model of Streptococcus agalactiae GB00003, version 2.01. It holds 5 reactions and 5 genes.

- 2-Oxoglutarate + L-alanine <-> L-glutamate + Pyruvate in the cytosol. L-Alanine Transaminase (EC 2.6.1.2), encoded by 1154892.3.1437.peg.
- ATP + L-glutamate + H+ <-> ADP + L-Glutamyl 1-phosphate in the cytosol. ATP:L-glutamate 1-phosphotransferase, encoded by SAG0301_RS115385 or QOR44_RS08600.
- ATP + L-glutamate + Ammonium -> ADP + L-glutamine + H+ + phosphate in the cytosol. Glutamine Synthetase (EC 6.3.1.2), encoded by 1154892.3.1338_18.peg.
- D-Glutamate <-> L-glutamate in the cytosol. glutamate racemase (EC 5.1.1.3), encoded by 1154892.3.1511.peg.
- 1-Pyrroline-5-carboxylate + 2 H2O + NAD+ -> L-glutamate + H+ + NADH in the cytosol. 1-pyrroline-5-carboxylate dehydrogenase (EC 1.5.1.12), no gene assigned.